AGORA2 Escherichia coli KTE28: Fluorobenzoate degradation
Organism: Escherichia coli KTE28
3 reactions and 1 gene.

reaction | equation | compartment | EC | gene rule | PMID
3FCHDCOR: 3-fluorocyclohexadiene-cis,cis-1,2-diol-1-carboxylate:NAD+oxidoreductase (decarboxylating) | 3-Fluorocyclohexadiene-cis,cis-1,2-diol-1-carboxylate + NAD+ -> 3-Fluorocatechol + CO2 + NADH | cytosol | - | WP_001524258.1 | -
4FCHDCOR: 4-fluorocyclohexadiene-cis,cis-1,2-diol-1-carboxylate:NAD+oxidoreductase (decarboxylating) | 4-Fluorocyclohexadiene-cis,cis-1,2-diol-1-carboxylate + NAD+ <-> 4-Fluorocatechol + CO2 + NADH | cytosol | - | WP_001524258.1 | -
5FCHDCOR: 5-Fluorocyclohexadiene-cis,cis-1,2-diol-1-carboxylate:NAD+oxidoreductase (decarboxylating) | 5-Fluorocyclohexadiene-cis,cis-1,2-diol-1-carboxylate + NAD+ <-> 4-Fluorocatechol + CO2 + NADH | cytosol | - | WP_001524258.1 | -